Cardiolipin Biosynthesis CL(i-15:0/18:0/i-21:0/24:0) (PW326500)

Organism: Mus musculus
Category: Metabolic
Propagated by homology from PW242227

Description:
Cardiolipin (CL) is an important component of the inner mitochondrial membrane where it constitutes about 20% of the total lipid composition. It is essential for the optimal function of numerous enzymes that are involved in mitochondrial energy metabolism (Wikipedia). Cardiolipin biosynthesis occurs mainly in the mitochondria, but there also exists an alternative synthesis route for CDP-diacylglycerol that takes place in the endoplasmic reticulum. This second route may supplement this pathway. All membrane-localized enzymes are coloured dark green in the image. First, dihydroxyacetone phosphate (or glycerone phosphate) from glycolysis is used by the cytosolic enzyme glycerol-3-phosphate dehydrogenase [NAD(+)] to synthesize sn-glycerol 3-phosphate. Second, the mitochondrial outer membrane enzyme glycerol-3-phosphate acyltransferase esterifies an acyl-group to the sn-1 position of sn-glycerol 3-phosphate to form 1-acyl-sn-glycerol 3-phosphate (lysophosphatidic acid or LPA). Third, the enzyme 1-acyl-sn-glycerol-3-phosphate acyltransferase converts LPA into phosphatidic acid (PA or 1,2-diacyl-sn-glycerol 3-phosphate) by esterifying an acyl-group to the sn-2 position of the glycerol backbone. PA is then transferred to the inner mitochondrial membrane to continue cardiolipin synthesis. Fourth, magnesium-dependent phosphatidate cytidylyltransferase catalyzes the conversion of PA into CDP-diacylglycerol. Fifth, CDP-diacylglycerol--glycerol-3-phosphate 3-phosphatidyltransferase synthesizes phosphatidylglycerophosphate (PGP). Sixth, phosphatidylglycerophosphatase and protein-tyrosine phosphatase dephosphorylates PGP to form phosphatidylglycerol (PG). Last, cardiolipin synthase catalyzes the synthesis of cardiolipin by transferring a phosphatidyl group from a second CDP-diacylglycerol to PG. It requires a divalent metal cation cofactor.

Proteins:
Glycerol-3-phosphate dehydrogenase [NAD(+)], cytoplasmic (Gpd1, P13707); Glycerol-3-phosphate dehydrogenase [NAD(+)], cytoplasmic (Gpd1, Q5DTS5); 1-Acyl-sn-glycerol-3-phosphate acyltransferase epsilon (Agpat5, Q9D1E8); 1-acyl-sn-glycerol-3-phosphate acyltransferase epsilon (Agpat5, Q8CGN6); Phosphatidate cytidylyltransferase 2 (Cds2, Q99L43); Phosphatidate cytidylyltransferase 2 (Cds2, Q6NSU1); CDP-diacylglycerol--glycerol-3-phosphate 3-phosphatidyltransferase, mitochondrial (Pgs1, Q8BHF7); CDP-diacylglycerol--glycerol-3-phosphate 3-phosphatidyltransferase, mitochondrial (Pgs1, Q8R4R7); Phosphatidylglycerophosphatase and protein-tyrosine phosphatase 1 (Ptpmt1, Q66GT5); Phosphatidylglycerophosphatase and protein-tyrosine phosphatase 1 (Ptpmt1, Q9D622); Glycerol-3-phosphate acyltransferase; Cardiolipin synthase

Genes in the diagram:
Gpam, Crls1

Metabolites:
Coenzyme A; Cytidine monophosphate; Cytidine triphosphate; Dihydroxyacetone phosphate; Glycerol 3-phosphate; Hydrogen Ion; Isopentadecanoyl-CoA; LysoPA(i-15:0/0:0); NAD; NADH; PA(i-15:0/18:0); PG(16:0/16:0); Phosphate; Pyrophosphate; Stearoyl-CoA; Water

Reactions among these elements:
1. Dihydroxyacetone phosphate + NADH => Glycerol 3-phosphate + NAD; catalyst: Glycerol-3-phosphate dehydrogenase [NAD(+)], cytoplasmic (Gpd1)
2. Isopentadecanoyl-CoA + Glycerol 3-phosphate => Coenzyme A + LysoPA(i-15:0/0:0); catalyst: Glycerol-3-phosphate acyltransferase